One subsystem of Path2Models BMID000000142669, a genome-scale metabolic model of Chamaesiphon minutus PCC 6605: 64 reactions and 48 genes.
The model assigns no subsystems; reactions are grouped by the KEGG pathway of their KEGG reaction, so a group may be only a fragment of its pathway. Arrows are two-way because the pipeline did not curate directions.

1. Bilirubin:NAD+ oxidoreductase, EC 1.3.1.24
   H(+) + NADH(2-) + biliverdin(2-) <-> bilirubin(2-) + NAD(+)  (intracellular)
   Genes: Cha6605_2462
   KEGG R02391

2. Bilirubin:NADP+ oxidoreductase, EC 1.3.1.24
   H(+) + biliverdin(2-) + NADPH <-> NADP(+) + bilirubin(2-)  (intracellular)
   Genes: Cha6605_2462
   KEGG R02393

3. magnesium-protoporphyrin-IX 13-monomethyl ester,NADPH:oxygen oxidoreductase (hydroxylating), EC 1.14.13.81
   2 H2O + NADP(+) + divinyl protochlorophyllide a <-> H(+) + dioxygen + NADPH + 131-oxo-magnesium-protoporphyrin IX 13-monomethyl ester  (intracellular)
   Genes: Cha6605_2406
   KEGG R06267

4. magnesium-protoporphyrin-IX 13-monomethyl ester,NADPH:oxygen oxidoreductase (hydroxylating), EC 1.14.13.81
   2 H2O + NADP(+) + 131-oxo-magnesium-protoporphyrin IX 13-monomethyl ester <-> H(+) + dioxygen + NADPH + 131-hydroxy-magnesium-protoporphyrin IX 13-monomethyl ester  (intracellular)
   Genes: Cha6605_2406
   KEGG R06266

5. magnesium-protoporphyrin-IX 13-monomethyl ester,NADPH:oxygen oxidoreductase (hydroxylating), EC 1.14.13.81
   H2O + NADP(+) + 131-hydroxy-magnesium-protoporphyrin IX 13-monomethyl ester <-> H(+) + dioxygen + NADPH + magnesium-protoporphyrin IX 13-monomethyl ester  (intracellular)
   Genes: Cha6605_2406
   KEGG R06265

6. S-adenosyl-L-methionine:magnesium-protoporphyrin-IX O-methyltransferase, EC 2.1.1.11
   S-adenosyl-L-homocysteine + magnesium-protoporphyrin IX 13-monomethyl ester <-> S-adenosyl-L-methionine + Mg-protoporphyrin  (intracellular)
   Genes: Cha6605_3227
   KEGG R04237

7. coproporphyrinogen-III:S-adenosyl-L-methionine oxidoreductase(decarboxylating), EC 1.3.99.22
   2 CO(2) + 2 5'-deoxyadenosine + protoporphyrinogen(2-) + 2 L-methionine zwitterion <-> 2 S-adenosyl-L-methionine + coproporphyrinogen III(4-)  (intracellular)
   Genes: Cha6605_1072 or Cha6605_3610 or Cha6605_4589
   KEGG R06895

8. S-adenosyl-L-methionine:uroporphyrin-III C-methyltransferase, EC 2.1.1.107
   H(+) + 2 S-adenosyl-L-homocysteine + dihydrosirohydrochlorin <-> 2 S-adenosyl-L-methionine + uroporphyrinogen III(8-)  (intracellular)
   Genes: Cha6605_2908 or Cha6605_3617
   KEGG R03194

9. S-adenosyl-L-methionine:cobalt-factor-II C20-methyltransferase, EC 2.1.1.151
   H(+) + S-adenosyl-L-homocysteine + cobalt-factor III <-> S-adenosyl-L-methionine + cobalt-sirohydrochlorin  (intracellular)
   Genes: Cha6605_5142
   KEGG R05808

10. R05809, EC 2.1.1.131
   S-adenosyl-L-homocysteine + cobalt-precorrin 4 <-> S-adenosyl-L-methionine + cobalt-precorrin 3  (intracellular)
   Genes: Cha6605_0352
   KEGG R05809

11. cobalt-precorrin-4 methyltransferase, EC 2.1.1.133
   H(+) + S-adenosyl-L-homocysteine + cobalt-precorrin 5 <-> S-adenosyl-L-methionine + cobalt-precorrin 4  (intracellular)
   Genes: Cha6605_0162
   KEGG R05810

12. S-adenosyl-L-methionine:precorrin-7 C15-methyltransferase (C-12-decarboxylating), EC 2.1.1.196
   H(+) + S-adenosyl-L-homocysteine + cobalt-precorrin-8X <-> S-adenosyl-L-methionine + cobalt-precorrin-7  (intracellular)
   Genes: Cha6605_0745
   KEGG R07775

13. S-adenosyl-L-methionine:precorrin-4 C20-methyltransferase, EC 2.1.1.130
   H(+) + precorrin-3A(7-) + S-adenosyl-L-homocysteine <-> S-adenosyl-L-methionine + dihydrosirohydrochlorin  (intracellular)
   Genes: Cha6605_5142
   KEGG R03948

14. S-adenosyl-L-methionine:precorrin-3B C17-methyltransferase, EC 2.1.1.131
   2 H(+) + precorrin-4(8-) + S-adenosyl-L-homocysteine <-> precorrin-3B(7-) + S-adenosyl-L-methionine  (intracellular)
   Genes: Cha6605_0352
   KEGG R05180

15. S-adenosyl-L-methionine:precorrin-4 C11 methyltransferase, EC 2.1.1.133
   H(+) + precorrin-5(8-) + S-adenosyl-L-homocysteine <-> precorrin-4(8-) + S-adenosyl-L-methionine  (intracellular)
   Genes: Cha6605_0162
   KEGG R05181

16. S-Adenosyl-L-methionine:1-precorrin-6Y C5,15-methyltransferase (C-12-decarboxylating), EC 2.1.1.132
   2 H(+) + CO(2) + precorrin-8X(7-) + 2 S-adenosyl-L-homocysteine <-> 2 S-adenosyl-L-methionine + precorrin-6B  (intracellular)
   Genes: Cha6605_1307
   KEGG R05149

17. S-adenosyl-L-methionine:cobalt-precorrin-5B (C1)-methyltransferase, EC 2.1.1.195
   2 H(+) + S-adenosyl-L-homocysteine + cobalt-precorrin-6A <-> S-adenosyl-L-methionine + Cobalt-precorrin 5B  (intracellular)
   Genes: Cha6605_3552
   KEGG R07773

18. cobalt-precorrin 5A acylhydrolase, EC 3.7.1.12
   H(+) + acetaldehyde + Cobalt-precorrin 5B <-> 2 H(+) + H2O + cobalt-precorrin 5  (intracellular)
   Genes: Cha6605_0352
   KEGG R07772

19. precorrin-6Y:NADP+ oxidoreductase, EC 1.3.1.54
   H(+) + H(+) + precorrin-6A + NADPH <-> NADP(+) + precorrin-6B  (intracellular)
   Genes: Cha6605_0255
   KEGG R05150

20. chlorophyllide-a:NADP+ 7,8-oxidoreductase, EC 1.3.1.33
   H(+) + NADPH + divinyl protochlorophyllide a <-> Divinyl chlorophyllide a + NADP(+)  (intracellular)
   Genes: Cha6605_5745
   KEGG R06286

21. Chlorophyllide-a:NADP+ 7,8-oxidoreductase, EC 1.3.1.33
   H(+) + NADPH + monovinyl protochlorophyllide a <-> NADP(+) + chlorophyllide a  (intracellular)
   Genes: Cha6605_5745 or Cha6605_3485 or Cha6605_4481 or Cha6605_4482
   KEGG R03845

22. chlorophyllide-a:phytyl-diphosphate phytyltransferase, EC 2.5.1.62, 3.1.1.14
   H(+) + diphosphate(3-) + chlorophyll a <-> H(+) + chlorophyllide a + Phytyl diphosphate  (intracellular)
   Genes: Cha6605_3313
   KEGG R06284

23. ATP-dependent ferredoxin:protochlorophyllide-a 7,8-oxidoreductase, EC 1.3.7.7
   reduced ferredoxin + 2 ATP + chlorophyllide a <-> oxidized ferredoxin + 2 ADP + 2 phosphate + monovinyl protochlorophyllide a  (intracellular)
   Genes: Cha6605_3485 or Cha6605_4481 or Cha6605_4482 or Cha6605_5745
   KEGG R06282

24. (3Z)-phycoerythrobilin:ferredoxin oxidoreductase, EC 1.3.7.3
   reduced ferredoxin + 15,16-dihydrobiliverdin <-> oxidized ferredoxin + (3Z)-Phycoerythrobilin  (intracellular)
   Genes: Cha6605_4071
   KEGG R05819

25. 15,16-dihydrobiliverdin:ferredoxin oxidoreductase, EC 1.3.7.2
   reduced ferredoxin + biliverdin(2-) <-> oxidized ferredoxin + 15,16-dihydrobiliverdin  (intracellular)
   Genes: Cha6605_4070
   KEGG R05818

26. (3Z)-phycocyanobilin:ferredoxin oxidoreductase, EC 1.3.7.5
   reduced ferredoxin + biliverdin(2-) <-> oxidized ferredoxin + (3Z)-Phycocyanobilin  (intracellular)
   Genes: Cha6605_5190
   KEGG R05817

27. chlorophyll chlorophyllidohydrolase, EC 3.1.1.14
   H2O + chlorophyll a <-> H(+) + phytol + chlorophyllide a  (intracellular)
   Genes: Cha6605_3313
   KEGG R05618

28. chlorophyll chlorophyllidohydrolase, EC 3.1.1.14
   H(+) + phytol + chlorophyllide b <-> chlorophyll b + H2O  (intracellular)
   Genes: Cha6605_3313
   KEGG R09068

29. chlorophyllide-b:phytyl-diphosphate phytyltransferase, EC 2.5.1.-, 2.5.1.62
   H(+) + chlorophyll b + diphosphate(3-) <-> H(+) + Phytyl diphosphate + chlorophyllide b  (intracellular)
   Genes: Cha6605_3313
   KEGG R09067

30. L-glutamate-semialdehyde: NADP+ oxidoreductase(L-glutamyl-tRNA(Glu)-forming), EC 1.2.1.70
   H(+) + NADPH + L-glutamyl-tRNA(Glu) <-> (S)-4-amino-5-oxopentanoic acid zwitterion + NADP(+) + tRNA(Glu)  (intracellular)
   Genes: Cha6605_5870
   KEGG R04109

31. (S)-4-Amino-5-oxopentanoate 4,5-aminomutase, EC 5.4.3.8
   5-aminolevulinate <-> (S)-4-amino-5-oxopentanoic acid zwitterion  (intracellular)
   Genes: Cha6605_2579
   KEGG R02272

32. R05812, EC 1.3.1.54
   H(+) + cobalt-precorrin-6A + NADPH <-> NADP(+) + cobalt-dihydro-precorrin 6  (intracellular)
   Genes: Cha6605_0255
   KEGG R05812

33. R09058
   3 H(+) + H(+) + Geranylgeranyl diphosphate + 3 NADPH + Bacteriochlorophyllide a <-> diphosphate(3-) + bacteriochlorophyll a + 3 NADP(+)  (intracellular)
   Genes: Cha6605_3313 or Cha6605_5468
   KEGG R09058

34. R09057
   3 H(+) + Bacteriochlorophyllide b + Geranylgeranyl diphosphate + 3 NADPH <-> diphosphate(3-) + 3 NADP(+) + Bacterio-chlorophyll b  (intracellular)
   Genes: Cha6605_3313 or Cha6605_5468
   KEGG R09057

35. protoheme IX farnesyltransferase, EC 2.5.1.-
   H2O + heme b + Farnesyl diphosphate <-> diphosphate(3-) + ferroheme o  (intracellular)
   Genes: Cha6605_4857
   KEGG R07411

36. R07412
   ferroheme o <-> heme a  (intracellular)
   Genes: Cha6605_4856
   KEGG R07412

37. L-glutamate:tRNA(Glu) ligase (AMP-forming), EC 6.1.1.17, 6.1.1.24
   ATP + L-glutamate + tRNA(Glu) <-> diphosphate(3-) + AMP + L-glutamyl-tRNA(Glu)  (intracellular)
   Genes: Cha6605_4931
   KEGG R05578

38. R05222, EC 2.7.7.62
   H(+) + GTP + adenosylcobinamide phosphate(1-) <-> diphosphate(3-) + adenosylcobinamide-GDP  (intracellular)
   Genes: Cha6605_1297
   KEGG R05222

39. R05223, EC 2.7.8.26
   H(+) + GMP(3-) + adenosylcobalamin <-> adenosylcobinamide-GDP + alpha-ribazole  (intracellular)
   Genes: Cha6605_3946
   KEGG R05223

40. Uroporphyrinogen-III carboxy-lyase, EC 4.1.1.37
   4 H(+) + uroporphyrinogen III(8-) <-> 4 CO(2) + coproporphyrinogen III(4-)  (intracellular)
   Genes: Cha6605_0038
   KEGG R03197

41. Coproporphyrinogen:oxygen oxidoreductase(decarboxylating), EC 1.3.3.3
   2 H(+) + dioxygen + coproporphyrinogen III(4-) <-> 2 CO(2) + 2 H2O + protoporphyrinogen(2-)  (intracellular)
   Genes: Cha6605_4589 or Cha6605_1072 or Cha6605_3610
   KEGG R03220

42. Uroporphyrinogen I carboxy-lyase, EC 4.1.1.37
   4 H(+) + uroporphyrinogen I <-> 4 CO(2) + coproporphyrinogen I  (intracellular)
   Genes: Cha6605_0038
   KEGG R04972

43. Hydroxymethylbilane hydro-lyase(cyclizing), EC 4.2.1.75
   H2O + uroporphyrinogen III(8-) <-> preuroporphyrinogen(8-)  (intracellular)
   Genes: Cha6605_3617
   KEGG R03165

44. porphobilinogen:(4-[2-carboxyethyl]-3-[carboxymethyl]pyrrol-2-yl)methyltransferase (hydrolysing), EC 2.5.1.61, 4.2.1.24, 4.3.1.8
   H2O + 4 porphobilinogen(1-) <-> 4 NH4(+) + preuroporphyrinogen(8-)  (intracellular)
   Genes: Cha6605_3587
   KEGG R00084

45. Magnesium-protoporphyrin IX chelatase, EC 6.6.1.1
   H2O + ATP + Mg(2+) + Protoporphyrin <-> 3 H(+) + ADP + phosphate + Mg-protoporphyrin  (intracellular)
   Genes: Cha6605_0700 or Cha6605_3819 or Cha6605_5130
   KEGG R03877

46. R06268
   H2O + an oxidized electron acceptor + magnesium-protoporphyrin IX 13-monomethyl ester <-> AH2 + 131-hydroxy-magnesium-protoporphyrin IX 13-monomethyl ester  (intracellular)
   Genes: Cha6605_2406
   KEGG R06268

47. R06269
   AH2 + 131-oxo-magnesium-protoporphyrin IX 13-monomethyl ester <-> an oxidized electron acceptor + 131-hydroxy-magnesium-protoporphyrin IX 13-monomethyl ester  (intracellular)
   Genes: Cha6605_2406
   KEGG R06269

48. R06270
   AH2 + divinyl protochlorophyllide a <-> an oxidized electron acceptor + 131-oxo-magnesium-protoporphyrin IX 13-monomethyl ester  (intracellular)
   Genes: Cha6605_2406
   KEGG R06270

49. Hemoglobin:oxygen oxidoreductase (alpha-methylene-oxydizing, hydroxylating), EC 1.14.99.3
   Fe(3+) + 3 H2O + carbon monoxide(1+) + biliverdin(2-) + FAD + globin <-> FADH2 + 3 dioxygen + hemoglobin  (intracellular)
   Genes: Cha6605_3892
   KEGG R03683

50. protoheme ferro-lyase (protoporphyrin-forming), EC 4.99.1.1
   2 H(+) + heme b <-> Fe(2+) + Protoporphyrin  (intracellular)
   Genes: Cha6605_1170 or Cha6605_3830
   KEGG R00310

51. 5-aminolevulinate hydro-lyase (adding 5-aminolevulinate and cyclizing; porphobilinogen-forming), EC 4.2.1.24
   H(+) + 2 H2O + porphobilinogen(1-) <-> 2 5-aminolevulinate  (intracellular)
   Genes: Cha6605_4875
   KEGG R00036

52. Precorrin 8X 11,12-methylmutase, EC 5.4.1.2
   H(+) + precorrin-8X(7-) <-> hydrogenobyrinate  (intracellular)
   Genes: Cha6605_1889
   KEGG R05177

53. R05224, EC 6.3.5.9
   2 H2O + 2 ATP + 2 L-glutamine zwitterion + hydrogenobyrinate <-> 2 H(+) + 2 ADP + 2 L-glutamate + 2 phosphate + hydrogenobyrinate a,c-diamide  (intracellular)
   Genes: Cha6605_0155
   KEGG R05224

54. cobyrinate:L-glutamine amido-ligase (ADP-forming), EC 6.3.5.11
   2 H(+) + 2 ADP + 2 L-glutamate + 2 phosphate + cob(II)yrinic acid a,c diamide(4-) <-> cob(II)yrinate(6-) + 2 H2O + 2 ATP + 2 L-glutamine zwitterion  (intracellular)
   Genes: Cha6605_0155
   KEGG R05815

55. R05814, EC 5.4.1.2
   cob(II)yrinate(6-) <-> cobalt-precorrin-8X  (intracellular)
   Genes: Cha6605_1889
   KEGG R05814

56. R05225, EC 6.3.5.10
   4 H(+) + 4 ADP + adenosylcobyrate + 4 L-glutamate + 4 phosphate <-> adenosylcob(III)yrinate a,c-diamide + 4 H2O + 4 ATP + 4 L-glutamine zwitterion  (intracellular)
   Genes: Cha6605_0791
   KEGG R05225

57. ATP:cob(I)yrinic acid-a,c-diamide Cobeta-adenosyltransferase, EC 2.5.1.17
   H(+) + ATP + Cob(I)yrinate a,c diamide <-> adenosylcob(III)yrinate a,c-diamide + triphosphate(4-)  (intracellular)
   Genes: Cha6605_4608 or Cha6605_5031 or Cha6605_5819
   KEGG R05220

58. ATP:cobinamide Cobeta-adenosyltransferase, EC 2.5.1.17
   H(+) + cob(I)inamide + ATP <-> triphosphate(4-) + adenosylcobinamide  (intracellular)
   Genes: Cha6605_4608 or Cha6605_5031 or Cha6605_5819
   KEGG R07268

59. R05221, EC 2.7.1.156
   H(+) + ADP + adenosylcobinamide phosphate(1-) <-> ATP + adenosylcobinamide  (intracellular)
   Genes: Cha6605_1297
   KEGG R05221

60. R06558, EC 2.7.1.156
   H(+) + GTP + adenosylcobinamide <-> H(+) + GDP(2-) + adenosylcobinamide phosphate(1-)  (intracellular)
   Genes: Cha6605_1297
   KEGG R06558

61. adenosylcobyric acid:(R)-1-aminopropan-2-yl phosphate ligase, EC 6.3.1.10
   H(+) + ADP + adenosylcobinamide phosphate(1-) + phosphate <-> (R)-1-ammoniopropan-2-yl phosphate(1-) + ATP + adenosylcobyrate  (intracellular)
   Genes: Cha6605_4869
   KEGG R06529

62. adenosylcobyric acid:(R)-1-aminopropan-2-ol ligase (ADP-forming), EC 6.3.1.10
   H(+) + adenosylcobinamide + ADP + phosphate <-> (2R)-2-hydroxypropylammonium + ATP + adenosylcobyrate  (intracellular)
   Genes: Cha6605_4869
   KEGG R07302

63. adenosylcobinamide amidohydrolase, EC 3.5.1.90
   H2O + adenosylcobinamide <-> (2R)-2-hydroxypropylammonium + adenosylcobyrate  (intracellular)
   Genes: Cha6605_4869
   KEGG R05226

64. hydrogenobyrinic-acid-a,c-diamide:cobalt cobalt-ligase (ADP-forming), EC 6.6.1.2
   H2O + ATP + Co(2+) + hydrogenobyrinate a,c-diamide <-> 3 H(+) + ADP + phosphate + cob(II)yrinic acid a,c diamide(4-)  (intracellular)
   Genes: Cha6605_3862
   KEGG R05227

Genes: Cha6605_1072, Cha6605_3610, Cha6605_4589, Cha6605_2406, Cha6605_2462, Cha6605_4071, Cha6605_4070, Cha6605_3313, Cha6605_5190, Cha6605_3485, Cha6605_4481, Cha6605_4482, Cha6605_5745, Cha6605_4857, Cha6605_1170, Cha6605_3830, Cha6605_3227, Cha6605_0700, Cha6605_3819, Cha6605_5130, Cha6605_0038, Cha6605_3617, Cha6605_2908, Cha6605_3587, Cha6605_4875, Cha6605_2579, Cha6605_5870, Cha6605_4931, Cha6605_5142, Cha6605_0352, Cha6605_0162, Cha6605_0255, Cha6605_0745, Cha6605_1889, Cha6605_0155, Cha6605_3862, Cha6605_4608, Cha6605_5031, Cha6605_5819, Cha6605_0791, Cha6605_1297, Cha6605_3946, Cha6605_4856, Cha6605_4869, Cha6605_1307, Cha6605_3552, Cha6605_3892, Cha6605_5468

Subsystem: Porphyrin and chlorophyll metabolism